AGORA2 Coprococcus eutactus ATCC 27759: Lysine metabolism
Organism: Coprococcus eutactus ATCC 27759
9 reactions and 9 genes.

- L-Aspartate 4-semialdehyde + Pyruvate <-> 4-hydroxy-tetrahydrodipicolinate + H2O + H+ in the cytosol. 4-hydroxy-tetrahydrodipicolinate synthase, encoded by 411474.6.488.peg.
- 4-hydroxy-tetrahydrodipicolinate + H+ + NADH <-> H2O + NAD+ + 2,3,4,5-Tetrahydrodipicolinate in the cytosol. 4-hydroxy-tetrahydrodipicolinate reductase, encoded by 411474.6.489.peg.
- LL-2,6-Diaminoheptanedioate + 2-Oxoglutarate <-> L-glutamate + H2O + H+ + 2,3,4,5-Tetrahydrodipicolinate in the cytosol. L,L-diaminopimelate aminotransferase (EC 2.6.1.83), encoded by 411474.6.peg.402.
- H2O + N6-Acetyl-LL-2,6-diaminoheptanedioate <-> LL-2,6-Diaminoheptanedioate + Acetate in the cytosol. N-acetyl-L,L-diaminopimelate deacetylase (EC 3.5.1.47), encoded by 411474.6.403_17.peg.
- LL-2,6-Diaminoheptanedioate <-> meso-2,6-Diaminoheptanedioate in the cytosol. diaminopimelate epimerase (EC 5.1.1.7), encoded by 411474.6.peg.403.
- L-Aspartate 4-semialdehyde + Pyruvate -> 2,3-Dihydrodipicolinate + 2 H2O + H+ in the cytosol. dihydrodipicolinate synthase (EC 4.3.3.7), encoded by 411474.6.peg.488.
- 2,3-Dihydrodipicolinate + H+ + NADPH -> NADP+ + 2,3,4,5-Tetrahydrodipicolinate in the cytosol. dihydrodipicolinate reductase (NADPH) (EC 1.3.1.26), encoded by 411474.6.peg.489.
- L-2-Amino-6-oxopimelate -> H2O + H+ + 2,3,4,5-Tetrahydrodipicolinate in the cytosol. L-2-Amino-6-oxopimelate conversion to 2,3,4,5-Tetrahydrodipicolinate (spontaneous), encoded by 411474.6.402_12.peg.
- H+ + L-lysine -> 1,5-Diaminopentane + CO2 in the cytosol. lysine decarboxylase (EC 4.1.1.18), encoded by 411474.6.peg.1887.

Genes: 411474.6.peg.402, 411474.6.489.peg, 411474.6.488.peg, 411474.6.403_17.peg, 411474.6.peg.403, 411474.6.peg.489, 411474.6.peg.488, 411474.6.402_12.peg, 411474.6.peg.1887